Methylobacterium_sp__Leaf85_SEED_model (roschlec/phdproject): Glycine, serine and threonine metabolism
Organism: Methylobacterium sp. Leaf85
29 reactions and 45 genes.
The model file names no subsystems; reactions are grouped by the subsystem or pathway that their identifiers have in BiGG, VMH, KEGG or MetaCyc, so a group may be only a fragment of its pathway.

1. ATP:L-aspartate 4-phosphotransferase, EC 2.7.2.4
   ATP + L-Aspartate ⇌ ADP + 4-Phospho-L-aspartate  (cytosol_0)
   Genes: fig|1736241.4.peg.1257 or (fig|1736241.4.peg.240 or fig|1736241.4.peg.120)

2. L-Aspartate-4-semialdehyde:NADP+ oxidoreductase (phosphorylating), EC 1.2.1.11
   NADPH + H+ + 4-Phospho-L-aspartate → NADP + Phosphate + L-Aspartate4-semialdehyde  (cytosol_0)
   Genes: (fig|1736241.4.peg.3682 or fig|1736241.4.peg.3681 or fig|1736241.4.peg.3684) or (fig|1736241.4.peg.3684 or fig|1736241.4.peg.3681 or fig|1736241.4.peg.3682)

3. L-Homoserine:NAD+ oxidoreductase, EC 1.1.1.3
   NAD + L-Homoserine ⇌ NADH + H+ + L-Aspartate4-semialdehyde  (cytosol_0)
   Genes: fig|1736241.4.peg.2163 or fig|1736241.4.peg.2163

4. L-Homoserine:NADP+ oxidoreductase, EC 1.1.1.3
   NADP + L-Homoserine ⇌ NADPH + H+ + L-Aspartate4-semialdehyde  (cytosol_0)
   Genes: fig|1736241.4.peg.2163 or fig|1736241.4.peg.2163

5. ATP:(R)-glycerate 3-phosphotransferase, EC 2.7.1.31
   ATP + Glycerate ⇌ ADP + H+ + 3-Phosphoglycerate  (cytosol_0)
   Genes: fig|1736241.4.peg.2317 or fig|1736241.4.peg.1822

6. 3-Phospho-D-glycerate:NAD+ 2-oxidoreductase, EC 1.1.1.95
   NAD + 3-Phosphoglycerate ⇌ NADH + H+ + 3-Phosphonooxypyruvate  (cytosol_0)
   Genes: fig|1736241.4.peg.2282 or fig|1736241.4.peg.1104 or fig|1736241.4.peg.2092

7. 3-Phosphoserine:2-oxoglutarate aminotransferase, EC 2.6.1.52
   2-Oxoglutarate + phosphoserine ⇌ L-Glutamate + 3-Phosphonooxypyruvate  (cytosol_0)
   Genes: fig|1736241.4.peg.2094

8. Sarcosine:oxygen oxidoreductase (demethylating), EC 1.5.3.1
   H2O + O2 + Sarcosine → H2O2 + Glycine + Formaldehyde  (cytosol_0)
   Genes: fig|1736241.4.peg.661 and fig|1736241.4.peg.663

9. 5,10-Methylenetetrahydrofolate:glycine hydroxymethyltransferase, EC 2.1.2.1
   H2O + Glycine + 5-10-Methylenetetrahydrofolate ⇌ L-Serine + Tetrahydrofolate  (cytosol_0)
   Genes: fig|1736241.4.peg.2577

10. L-serine ammonia-lyase, EC 4.2.1.13, 4.3.1.17, 4.3.1.19
   L-Serine → NH3 + Pyruvate  (cytosol_0)
   Genes: fig|1736241.4.peg.1759

11. L serine hydro lyase adding 1 C indol 3 ylglycerol 3 phosphate L tryptophan and glyceraldehyde 3 phosphate forming, EC 4.2.1.20
   L-Serine + Indoleglycerol phosphate → H2O + L-Tryptophan + Glyceraldehyde3-phosphate  (cytosol_0)
   Genes: (fig|1736241.4.peg.1361 and fig|1736241.4.peg.4269) or fig|1736241.4.peg.4834

12. S aminomethyldihydrolipoylprotein 6S tetrahydrofolate aminomethyltransferase ammonia forming, EC 2.1.2.10
   Tetrahydrofolate + S-Aminomethyldihydrolipoylprotein → NH3 + 5-10-Methylenetetrahydrofolate + Dihydrolipolprotein  (cytosol_0)
   Genes: (fig|1736241.4.peg.1428 and (fig|1736241.4.peg.1089 or fig|1736241.4.peg.1429)) or fig|1736241.4.peg.4440

13. dihydrolipoylprotein:NAD+ oxidoreductase, EC 1.8.1.4
   NAD + Dihydrolipolprotein ⇌ NADH + H+ + Lipoylprotein  (cytosol_0)
   Genes: fig|1736241.4.peg.2961 or (fig|1736241.4.peg.1427 and fig|1736241.4.peg.1428) or (fig|1736241.4.peg.1428 and unknown genes

14. glycine lipoylprotein oxidoreductase decarboxylating and acceptor aminomethylating, EC 1.4.4.2
   Glycine + H+ + Lipoylprotein → CO2 + S-Aminomethyldihydrolipoylprotein  (cytosol_0)
   Genes: fig|1736241.4.peg.1427

15. glycine oxygen oxidoreductase deaminating, EC 1.4.3.19, 1.4.3.2, 1.4.3.3
   H2O + O2 + Glycine → NH3 + H2O2 + Glyoxalate  (cytosol_0)
   Genes: fig|1736241.4.peg.3754

16. L-Arginine:glycine amidinotransferase, EC 2.1.4.1
   Glycine + L-Arginine ⇌ Ornithine + Glycocyamine  (cytosol_0)
   Genes: fig|1736241.4.peg.1227

17. Succinyl-CoA:glycine C-succinyl-transferase(decarboxylating), EC 2.3.1.37
   Glycine + H+ + Succinyl-CoA → CoA + CO2 + 5-Aminolevulinate  (cytosol_0)
   Genes: fig|1736241.4.peg.4055 or fig|1736241.4.peg.4082

18. L threonine acetaldehyde lyase glycine forming, EC 4.1.2.5
   L-Threonine ⇌ Glycine + Acetaldehyde  (cytosol_0)
   Genes: fig|1736241.4.peg.24 or fig|1736241.4.peg.1370

19. D-Glycerate:NADP+ 2-oxidoreductase, EC 1.1.1.79, 1.1.1.81
   NADP + Glycerate ⇌ NADPH + H+ + Hydroxypyruvate  (cytosol_0)
   Genes: fig|1736241.4.peg.59 or fig|1736241.4.peg.59

20. D Glycerate NAD 2 oxidoreductase, EC 1.1.1.26, 1.1.1.29, 1.1.1.81
   NAD + Glycerate ⇌ NADH + H+ + Hydroxypyruvate  (cytosol_0)
   Genes: fig|1736241.4.peg.59 or fig|1736241.4.peg.59 or fig|1736241.4.peg.2726 or fig|1736241.4.peg.59

21. ATP:L-homoserine O-phosphotransferase, EC 2.7.1.39
   ATP + L-Homoserine ⇌ ADP + H+ + O-Phospho-L-homoserine  (cytosol_0)
   Genes: fig|1736241.4.peg.363

22. O phospho L homoserine phosphate lyase adding waterL threonine forming, EC 4.2.3.1, 4.2.99.2
   H2O + O-Phospho-L-homoserine → Phosphate + L-Threonine  (cytosol_0)
   Genes: fig|1736241.4.peg.441

23. L threonine ammonia lyase 2 oxobutanoate forming, EC 4.3.1.19
   L-Threonine → NH3 + 2-Oxobutyrate  (cytosol_0)
   Genes: fig|1736241.4.peg.2668

24. O phospho L serine phosphohydrolase, EC 3.1.3.3
   H2O + phosphoserine → Phosphate + L-Serine  (cytosol_0)
   Genes: fig|1736241.4.peg.530 or fig|1736241.4.peg.1903

25. rxn12191, EC 1.1.1.-, 1.1.1.1
   NADP + Choline ⇌ NADPH + H+ + Betaine aldehyde  (cytosol_0)
   Genes: fig|1736241.4.peg.2766 or fig|1736241.4.peg.1600 or fig|1736241.4.peg.1401

26. choline dehydrogenase, EC 1.1.1.1
   NAD + Choline ⇌ NADH + H+ + Betaine aldehyde  (cytosol_0)
   Genes: fig|1736241.4.peg.2766 or fig|1736241.4.peg.1401 or fig|1736241.4.peg.1600

27. L cystathionine cysteine lyase deaminating 2 oxobutanoate forming, EC 4.4.1.1
   H2O + Cystathionine → NH3 + L-Cysteine + 2-Oxobutyrate  (cytosol_0)
   Genes: fig|1736241.4.peg.4059

28. D-serine ammonia-lyase, EC 4.3.1.18
   D-Serine → NH3 + Pyruvate  (cytosol_0)
   Genes: fig|1736241.4.peg.3122

29. L-2,4-diaminobutanoate carboxy-lyase, EC 4.1.1.86
   H+ + L-2,4-Diaminobutyrate ⇌ CO2 + 1,3-Propanediamine  (cytosol_0)
   Genes: fig|1736241.4.peg.197

Genes: fig|1736241.4.peg.1759, fig|1736241.4.peg.2961, fig|1736241.4.peg.1427, fig|1736241.4.peg.1428, fig|1736241.4.peg.1257, fig|1736241.4.peg.240, fig|1736241.4.peg.120, fig|1736241.4.peg.2317, fig|1736241.4.peg.1822, fig|1736241.4.peg.2577, fig|1736241.4.peg.3754, fig|1736241.4.peg.661, fig|1736241.4.peg.663, fig|1736241.4.peg.2163, fig|1736241.4.peg.3682, fig|1736241.4.peg.3681, fig|1736241.4.peg.3684, fig|1736241.4.peg.2668, fig|1736241.4.peg.59, fig|1736241.4.peg.363, fig|1736241.4.peg.1227, fig|1736241.4.peg.530, fig|1736241.4.peg.1903, fig|1736241.4.peg.2766, fig|1736241.4.peg.1600, fig|1736241.4.peg.1401, fig|1736241.4.peg.441, fig|1736241.4.peg.4055, fig|1736241.4.peg.4082, fig|1736241.4.peg.2282, fig|1736241.4.peg.1104, fig|1736241.4.peg.2092, fig|1736241.4.peg.1089, fig|1736241.4.peg.1429, fig|1736241.4.peg.4440, fig|1736241.4.peg.4059, fig|1736241.4.peg.3122, fig|1736241.4.peg.24, fig|1736241.4.peg.1370, fig|1736241.4.peg.2726, fig|1736241.4.peg.197, fig|1736241.4.peg.1361, fig|1736241.4.peg.4269, fig|1736241.4.peg.4834, fig|1736241.4.peg.2094